Pathway: Biosynthesis of amino acids - Anopheles coustani
KEGG pathway acos01230
Organism: Anopheles coustani (Eukaryotes > Animals > Insects > Diptera)
Derived from the reference map by orthology, which does not show that the pathway is active here.
Only part of this genome's gene assignments is listed here.
Class: Pathway map

[Glycolysis, core module involving three-carbon compounds (module M00002, complete in this genome)]
1) Glycerone phosphate <=> D-Glyceraldehyde 3-phosphate. D-Glyceraldehyde 3-phosphate <=> Glycerone phosphate (R01015, EC 5.3.1.1). Catalysed by triosephosphate isomerase (TIM): Tpi (131258827).
2) D-Glyceraldehyde 3-phosphate <=> 3-Phospho-D-glyceroyl phosphate. D-Glyceraldehyde 3-phosphate + Orthophosphate + NAD+ <=> 3-Phospho-D-glyceroyl phosphate + NADH + H+ (R01061, EC 1.2.1.12). Catalysed by glyceraldehyde 3-phosphate dehydrogenase (phosphorylating): 131266068.
3) 3-Phospho-D-glyceroyl phosphate <=> 3-Phospho-D-glycerate. ATP + 3-Phospho-D-glycerate <=> ADP + 3-Phospho-D-glyceroyl phosphate (R01512, EC 2.7.2.3). Catalysed by phosphoglycerate kinase: Pgk (131266713).
4) 3-Phospho-D-glycerate <=> 2-Phospho-D-glycerate. 2-Phospho-D-glycerate <=> 3-Phospho-D-glycerate (R01518, EC 5.4.2.11). Catalysed by 2,3-bisphosphoglycerate-dependent phosphoglycerate mutase: 131261118, 131272399.
5) 2-Phospho-D-glycerate <=> Phosphoenolpyruvate. 2-Phospho-D-glycerate <=> Phosphoenolpyruvate + H2O (R00658, EC 4.2.1.11). Catalysed by enolase 1/2/3: Eno (131262998).
6) Phosphoenolpyruvate => Pyruvate. ATP + Pyruvate <=> ADP + Phosphoenolpyruvate (R00200, EC 2.7.1.40). Catalysed by pyruvate kinase: 131260719.

[Pentose phosphate pathway, non-oxidative phase, fructose-6P => ribose-5P (module M00007, complete in this genome)]
1) D-Fructose 6-phosphate + D-Glyceraldehyde 3-phosphate <=> D-Erythrose 4-phosphate + D-Xylulose 5-phosphate (R01067, EC 2.2.1.1). Catalysed by transketolase: 131272274.
2) D-Erythrose 4-phosphate + D-Fructose 6-phosphate <=> Sedoheptulose 7-phosphate + D-Glyceraldehyde 3-phosphate. Sedoheptulose 7-phosphate + D-Glyceraldehyde 3-phosphate <=> D-Erythrose 4-phosphate + D-Fructose 6-phosphate (R08575, EC 2.2.1.2). Catalysed by transaldolase: Taldo (131261136).
3) Sedoheptulose 7-phosphate + D-Glyceraldehyde 3-phosphate <=> D-Ribose 5-phosphate + D-Xylulose 5-phosphate (R01641, EC 2.2.1.1). Catalysed by transketolase: 131272274.
4) D-Xylulose 5-phosphate <=> D-Ribulose 5-phosphate. D-Ribulose 5-phosphate <=> D-Xylulose 5-phosphate (R01529, EC 5.1.3.1). Catalysed by ribulose-phosphate 3-epimerase: Rpe (131267158).
5) D-Ribulose 5-phosphate <=> D-Ribose 5-phosphate. D-Ribose 5-phosphate <=> D-Ribulose 5-phosphate (R01056, EC 5.3.1.6). Catalysed by ribose 5-phosphate isomerase A: Rpi (131260625).

[Serine biosynthesis, glycerate-3P => serine (module M00020, complete in this genome)]
1) 3-Phospho-D-glycerate <=> 3-Phosphonooxypyruvate. 3-Phospho-D-glycerate + NAD+ <=> 3-Phosphonooxypyruvate + NADH + H+ (R01513, EC 1.1.1.95). Catalysed by D-3-phosphoglycerate dehydrogenase / 2-oxoglutarate reductase: 131263164.
2) 3-Phosphonooxypyruvate <=> O-Phospho-L-serine. O-Phospho-L-serine + 2-Oxoglutarate <=> 3-Phosphonooxypyruvate + L-Glutamate (R04173, EC 2.6.1.52). Catalysed by phosphoserine aminotransferase: 131260892.
3) O-Phospho-L-serine => L-Serine. O-Phospho-L-serine + H2O <=> L-Serine + Orthophosphate (R00582, EC 3.1.3.3). Catalysed by phosphoserine phosphatase: aay (131259101).

[Cysteine biosynthesis, homocysteine + serine => cysteine (module M00338, complete in this genome)]
1) L-Serine + L-Homocysteine => L-Cystathionine. L-Serine + L-Homocysteine <=> L-Cystathionine + H2O (R01290, EC 4.2.1.22). Catalysed by cystathionine beta-synthase: 131269605.
2) L-Cystathionine => L-Cysteine. L-Cystathionine + H2O <=> L-Cysteine + Ammonia + 2-Oxobutanoate (R01001, EC 4.4.1.1). Catalysed by cystathionine gamma-lyase: Cth (131272199).

[Proline biosynthesis, glutamate => proline (module M00015, complete in this genome)]
1) L-Glutamate => L-Glutamyl 5-phosphate. ATP + L-Glutamate <=> ADP + L-Glutamyl 5-phosphate (R00239, EC 2.7.2.11). Catalysed by delta-1-pyrroline-5-carboxylate synthetase: P5CS (131258824).
2) L-Glutamyl 5-phosphate => L-Glutamate 5-semialdehyde. L-Glutamate 5-semialdehyde + Orthophosphate + NADP+ <=> L-Glutamyl 5-phosphate + NADPH + H+ (R03313, EC 1.2.1.41). Catalysed by delta-1-pyrroline-5-carboxylate synthetase: P5CS.
3) L-Glutamate 5-semialdehyde => (S)-1-Pyrroline-5-carboxylate. L-Glutamate 5-semialdehyde <=> (S)-1-Pyrroline-5-carboxylate + H2O (R03314). Non-enzymatic.
4) (S)-1-Pyrroline-5-carboxylate => L-Proline. Reaction R01251.

[Urea cycle (module M00029, partly present)]
1) Ammonia => Carbamoyl phosphate. Reaction R00149.
2) Carbamoyl phosphate + L-Ornithine => L-Citrulline. Reaction R01398.
3) L-Citrulline + L-Aspartate => N-(L-Arginino)succinate. ATP + L-Citrulline + L-Aspartate <=> AMP + Diphosphate + N-(L-Arginino)succinate (R01954, EC 6.3.4.5). Catalysed by argininosuccinate synthase: Ass (131259801).
4) N-(L-Arginino)succinate => L-Arginine + Fumarate. N-(L-Arginino)succinate <=> Fumarate + L-Arginine (R01086, EC 4.3.2.1). Catalysed by argininosuccinate lyase: Argl (131262292).
5) L-Arginine => L-Ornithine + Urea. L-Arginine + H2O <=> L-Ornithine + Urea (R00551, EC 3.5.3.1). Catalysed by arginase: arg (131266128).

[Further reactions]
  3-Methyl-2-oxobutanoic acid <=> L-Valine. L-Valine + 2-Oxoglutarate <=> 3-Methyl-2-oxobutanoic acid + L-Glutamate (R01214, EC 2.6.1.42). Catalysed by branched-chain amino acid aminotransferase: Bcat (131269812).
  (S)-3-Methyl-2-oxopentanoic acid <=> L-Isoleucine. L-Isoleucine + 2-Oxoglutarate <=> (S)-3-Methyl-2-oxopentanoic acid + L-Glutamate (R02199, EC 2.6.1.42). Catalysed by branched-chain amino acid aminotransferase: Bcat.
  L-Threonine => 2-Oxobutanoate. L-Threonine <=> 2-Oxobutanoate + Ammonia (R00996, EC 4.3.1.19). Catalysed by threonine dehydratase: 131260296.
  L-Methionine => S-Adenosyl-L-methionine. Orthophosphate + Diphosphate + S-Adenosyl-L-methionine <=> ATP + L-Methionine + H2O (R00177, EC 2.5.1.6). Catalysed by S-adenosylmethionine synthetase: Sam-S (131267077).
  N-Acetylornithine => L-Ornithine. N-Acetylornithine + H2O <=> Acetate + L-Ornithine (R00669, EC 3.5.1.14). Catalysed by aminoacylase: 131269735.
  D-Fructose 6-phosphate <=> D-Fructose 1,6-bisphosphate. ATP + D-Fructose 6-phosphate <=> ADP + D-Fructose 1,6-bisphosphate (R00756, EC 2.7.1.11). Catalysed by 6-phosphofructokinase 1: Pfk (131262613).
  D-Fructose 1,6-bisphosphate <=> D-Glyceraldehyde 3-phosphate. D-Fructose 1,6-bisphosphate <=> Glycerone phosphate + D-Glyceraldehyde 3-phosphate (R01068, EC 4.1.2.13). Catalysed by fructose-bisphosphate aldolase, class I: Ald1 (131261228).
  Phenylpyruvate => L-Phenylalanine. L-Phenylalanine + 2-Oxoglutarate <=> Phenylpyruvate + L-Glutamate (R00694, EC 2.6.1.1). Catalysed by aspartate aminotransferase, cytoplasmic: Got1 (131259696); aspartate aminotransferase, mitochondrial: Got2 (131267507).
  3-(4-Hydroxyphenyl)pyruvate => L-Tyrosine. L-Tyrosine + 2-Oxoglutarate <=> 3-(4-Hydroxyphenyl)pyruvate + L-Glutamate (R00734, EC 2.6.1.1). Catalysed by aspartate aminotransferase, cytoplasmic: Got1; aspartate aminotransferase, mitochondrial: Got2.
  Oxaloacetate + Acetyl-CoA => Citrate. Citrate + CoA <=> Acetyl-CoA + H2O + Oxaloacetate (R00351, EC 2.3.3.1). Catalysed by citrate synthase: kdn (131272543).
  D-Ribose 5-phosphate => 5-Phospho-alpha-D-ribose 1-diphosphate. ATP + D-Ribose 5-phosphate <=> AMP + 5-Phospho-alpha-D-ribose 1-diphosphate (R01049, EC 2.7.6.1). Catalysed by ribose-phosphate pyrophosphokinase: Prps (131266310).
  Pyruvate => Oxaloacetate. ATP + Pyruvate + HCO3- <=> ADP + Orthophosphate + Oxaloacetate (R00344, EC 6.4.1.1). Catalysed by pyruvate carboxylase: PCB (131262510).
  L-Aspartate <=> Oxaloacetate. L-Aspartate + 2-Oxoglutarate <=> Oxaloacetate + L-Glutamate (R00355, EC 2.6.1.1). Catalysed by aspartate aminotransferase, cytoplasmic: Got1; aspartate aminotransferase, mitochondrial: Got2.
  L-Aspartate => L-Asparagine. ATP + L-Aspartate + L-Glutamine + H2O <=> AMP + Diphosphate + L-Asparagine + L-Glutamate (R00578, EC 6.3.5.4). Catalysed by asparagine synthase (glutamine-hydrolysing): AsnS (131272366).
  L-Glutamate => L-Glutamine. ATP + L-Glutamate + Ammonia <=> ADP + Orthophosphate + L-Glutamine (R00253, EC 6.3.1.2). Catalysed by glutamine synthetase: 131266749.
  L-Threonine <=> Glycine. L-Threonine <=> Glycine + Acetaldehyde (R00751, EC 4.1.2.48). Catalysed by threonine aldolase: 131272838.
  Glycine <=> L-Serine. 5,10-Methylenetetrahydrofolate + Glycine + H2O <=> Tetrahydrofolate + L-Serine (R00945, EC 2.1.2.1). Catalysed by glycine hydroxymethyltransferase: Shmt (131269798).
  L-Serine => Pyruvate. L-Serine <=> Pyruvate + Ammonia (R00220, EC 4.3.1.19). Catalysed by threonine dehydratase: 131260296.
  2-Oxoglutarate <=> L-Glutamate. L-Alanine + 2-Oxoglutarate <=> Pyruvate + L-Glutamate (R00258, EC 2.6.1.2). Catalysed by alanine transaminase: 131269658.
  L-Phenylalanine => L-Tyrosine. Tetrahydrobiopterin + L-Phenylalanine + Oxygen <=> Dihydrobiopterin + L-Tyrosine + H2O (R01795, EC 1.14.16.1). Catalysed by phenylalanine-4-hydroxylase: 131266229.
  L-Leucine <=> 4-Methyl-2-oxopentanoate. L-Leucine + 2-Oxoglutarate <=> 4-Methyl-2-oxopentanoate + L-Glutamate (R01090, EC 2.6.1.42). Catalysed by branched-chain amino acid aminotransferase: Bcat.

[Other genes on the map]
  131267256: glutamate synthase (NADH) [K00264; EC 1.4.1.14]

[Modules complete in this genome]
  Serine biosynthesis, glycerate-3P => serine (M00020)
  Cysteine biosynthesis, homocysteine + serine => cysteine (M00338)
  Citrate cycle, first carbon oxidation, oxaloacetate => 2-oxoglutarate (M00010)
  Glycolysis, core module involving three-carbon compounds (M00002)
  PRPP biosynthesis, ribose-5P => PRPP (M00005)
  Pentose phosphate pathway, non-oxidative phase, fructose-6P => ribose-5P (M00007)
  Proline biosynthesis, glutamate => proline (M00015)
